butanol and isobutanol biosynthesis (engineered) in an organism or community that the file does not name
Subsystem of GCA_001729785.1 (dienerlab/2026_strain_course), a genome-scale metabolic model of an organism or community that the file does not name. It holds 41 reactions and 20 genes.

1. glycine:oxygen oxidoreductase (deaminating) (rxn00269_c0), EC 1.4.3.3, 1.4.3.19
   H2O + O2 + Glycine -> H2O2 + Glyoxalate + NH3  (cytosol)

2. butanoyl-CoA:glyoxylate C-butanoyltransferase (thioester-hydrolysing, 1-carboxypropyl-forming) (rxn00876_c0), EC 2.3.3.7
   H2O + Glyoxalate + Butyryl-CoA -> H+ + CoA + 3-Ethylmalate  (cytosol)

3. Ethanol:NAD+ oxidoreductase (rxn00543_c0), EC 1.1.1.1
   NAD + Ethanol <-> H+ + NADH + Acetaldehyde  (cytosol)
   Genes: CP017183_1_1152 or CP017183_1_2085 or CP017183_1_2221 or CP017183_1_2424 or CP017183_1_4234

4. rxn00544 (rxn00544_c0), EC 4.1.1.1
   TPP + Acetaldehyde <-> 2-Hydroxyethyl-ThPP  (cytosol)
   Genes: CP017183_1_3031

5. (2R,3S)-3-methylmalate:NAD+ oxidoreductase (rxn00735_c0), EC 1.1.1.85
   NAD + D-erythro-3-Methylmalate -> CO2 + NADH + 2-Oxobutyrate  (cytosol)
   Genes: CP017183_1_689

6. Glycerol:NAD+ oxidoreductase (rxn00763_c0), EC 1.1.1.1
   NAD + Glycerol <-> H+ + NADH + D-Glyceraldehyde  (cytosol)
   Genes: CP017183_1_1152 or CP017183_1_2085 or CP017183_1_2157 or CP017183_1_2160 or CP017183_1_2221 or CP017183_1_2424 or CP017183_1_3032 or CP017183_1_3636 or CP017183_1_3647 or CP017183_1_4234 or CP017183_1_813

7. Retinol:NAD+ oxidoreductase (rxn01530_c0), EC 1.1.1.1
   NAD + Retinol <-> H+ + NADH + Retinal  (cytosol)
   Genes: CP017183_1_1152 or CP017183_1_2085 or CP017183_1_2221 or CP017183_1_2424 or CP017183_1_4234

8. (R)-Mevalonate:NAD+ oxidoreductase (rxn01608_c0), EC 1.1.1.1
   NADH + Mevaldate -> NAD + Mevalonic acid  (cytosol)
   Genes: CP017183_1_1152 or CP017183_1_2085 or CP017183_1_2221 or CP017183_1_2424 or CP017183_1_4234

9. Propane-1,3-diol:NAD+ 1-oxidoreductase (rxn01710_c0), EC 1.1.1.1
   H+ + NADH + Propanal <-> NAD + Optal  (cytosol)
   Genes: CP017183_1_1152 or CP017183_1_2085 or CP017183_1_2221 or CP017183_1_2424 or CP017183_1_4234

10. D-Ornithine:oxygen oxidoreductase (deaminating) (rxn01778_c0), EC 1.4.3.3, 1.4.3.19
   H2O + O2 + D-Ornithine -> H2O2 + NH3 + 2-Oxo-5-aminovalerate  (cytosol)

11. Phenylethylalcohol:NAD+ oxidoreductase (rxn01902_c0), EC 1.1.1.1
   NAD + 2-phenylethanol <-> H+ + NADH + alpha-Tolualdehyde  (cytosol)
   Genes: CP017183_1_1152 or CP017183_1_2085 or CP017183_1_2221 or CP017183_1_2424 or CP017183_1_4234

12. D-Proline:oxygen oxidoreductase (deaminating) (rxn02071_c0), EC 1.4.3.3, 1.4.3.19
   O2 + D-Proline -> H+ + H2O2 + 1-Pyrroline-2-carboxylate  (cytosol)

13. D-Arginine:oxygen oxidoreductase (deaminating) (rxn02091_c0), EC 1.4.3.3, 1.4.3.19
   H2O + O2 + D-Arginine -> H2O2 + NH3 + 2-Oxo-5-guanidinopentanoate  (cytosol)

14. rxn02527 (rxn02527_c0), EC 1.1.1.-
   H+ + NADH + Butanal <-> NAD + n-Butanol  (cytosol)
   Genes: CP017183_1_2424 or CP017183_1_3646 or CP017183_1_4234

15. (3S)-3-Methyl-2-oxopentanoate carboxy-lyase (rxn02748_c0), EC 4.1.1.72
   H+ + 3MOP -> CO2 + 2-Methylbutanal  (cytosol)
   Genes: CP017183_1_3031

16. cis-4-Hydroxy-D-proline:oxygen oxidoreductase (deaminating) (rxn02946_c0), EC 1.4.3.3, 1.4.3.19
   O2 + cis-4-Hydroxy-D-proline -> H+ + H2O2 + 1-Pyrroline-4-hydroxy-2-carboxylate  (cytosol)

17. 4-Hydroxyphenylethanol:NAD+ oxidoreductase (rxn02996_c0), EC 1.1.1.1
   NAD + Tyrosol <-> H+ + NADH + 4-Hydroxyphenylacetaldehyde  (cytosol)
   Genes: CP017183_1_1152 or CP017183_1_2085 or CP017183_1_2221 or CP017183_1_2424 or CP017183_1_4234

18. 3-Isopropylmalate:NAD+ oxidoreductase (rxn03062_c0), EC 1.1.1.85
   NAD + 3-Isopropylmalate <-> H+ + NADH + 2-isopropyl-3-oxosuccinate  (cytosol)
   Genes: CP017183_1_689

19. rxn03282 (rxn03282_c0), EC 1.1.1.1
   NAD + 5beta-Cholestane-3alpha,7alpha,26-triol <-> H+ + NADH + 3alpha,7alpha-Dihydroxy-5beta-cholestan-26-al  (cytosol)
   Genes: CP017183_1_1152 or CP017183_1_2085 or CP017183_1_2221 or CP017183_1_2424 or CP017183_1_4234

20. 3,4-Dihydroxyphenylethyleneglycol:NAD+ oxidoreductase (rxn03333_c0), EC 1.1.1.1
   NAD + 3,4-Dihydroxyphenylethyleneglycol <-> H+ + NADH + 3,4-Dihydroxymandelaldehyde  (cytosol)
   Genes: CP017183_1_1152 or CP017183_1_2085 or CP017183_1_2221 or CP017183_1_2424 or CP017183_1_4234

21. 3-Methylbutanol:NAD(P) oxidoreductase (rxn03955_c0), EC 1.1.1.1
   NAD + Isoamyl alcohol <-> H+ + NADH + 3-Methylbutanal  (cytosol)
   Genes: CP017183_1_1152 or CP017183_1_2085 or CP017183_1_2221 or CP017183_1_2424 or CP017183_1_4234

22. D-alanine:oxygen oxidoreductase (deaminating) (rxn04092_c0), EC 1.4.3.3, 1.4.3.19
   H2O + O2 + D-Alanine -> Pyruvate + H2O2 + NH3  (cytosol)

23. pyruvate:thiamin diphosphate acetaldehydetransferase (decarboxylating) (rxn00011_c0), EC 2.2.1.6
   H+ + Pyruvate + TPP -> CO2 + 2-Hydroxyethyl-ThPP  (cytosol)
   Genes: (CP017183_1_1095 or CP017183_1_1407 or CP017183_1_34 or CP017183_1_4167 or CP017183_1_692) and CP017183_1_693

24. pyruvate carboxy-lyase (acetaldehyde-forming) (rxn00168_c0), EC 4.1.1.1
   H+ + Pyruvate -> CO2 + Acetaldehyde  (cytosol)
   Genes: CP017183_1_3031

25. sarcosine:oxygen oxidoreductase (deaminating) (rxn04093_c0), EC 1.4.3.3, 1.4.3.19
   H2O + O2 + Sarcosine -> H2O2 + Glyoxalate + Methanamine  (cytosol)

26. N-ethylglycine:oxygen oxidoreductase (deaminating) (rxn04094_c0), EC 1.4.3.3, 1.4.3.19
   H2O + O2 + N-Ethylglycine -> H2O2 + Glyoxalate + Ethylamine  (cytosol)

27. 1-hydroxymethylnaphthalene:NAD+ oxidoreductase (rxn04726_c0), EC 1.1.1.1
   NAD + 1-Naphthalenemethanol <-> H+ + NADH + 1-Naphthaldehyde  (cytosol)
   Genes: CP017183_1_1152 or CP017183_1_2085 or CP017183_1_2221 or CP017183_1_2424 or CP017183_1_4234

28. (2-naphthyl)methanol:NAD+ oxidoreductase (rxn04736_c0), EC 1.1.1.1
   NAD + (2-Naphthyl)methanol <-> H+ + NADH + 2-Naphthaldehyde  (cytosol)
   Genes: CP017183_1_1152 or CP017183_1_2085 or CP017183_1_2221 or CP017183_1_2424 or CP017183_1_4234

29. Trichloroethanol:NAD+ oxidoreductase (rxn04908_c0), EC 1.1.1.1
   H+ + NADH + Chloral hydrate -> H2O + NAD + Trichloroethanol  (cytosol)
   Genes: CP017183_1_1152 or CP017183_1_2085 or CP017183_1_2221 or CP017183_1_2424 or CP017183_1_4234

30. cephalosporin C:oxygen oxidoreductase (deaminating) (rxn05110_c0), EC 1.4.3.3, 1.4.3.19
   H2O + O2 + Cephalosporin C -> H2O2 + NH3 + 7-(5-Carboxyl-5-oxopentanyl)aminocephalosporinate  (cytosol)

31. D-Amino-acid:oxygen oxidoreductase (deaminating) (rxn05978_c0), EC 1.4.3.3, 1.4.3.19
   H2O + H+ + O2 + D-Amino acid -> H2O2 + NH3 + 2-Oxo acid  (cytosol)

32. 3-isopropylmalate dehydrogenase (rxn11245_c0), EC 1.1.1.85
   NAD + 3-Isopropylmalate -> CO2 + NADH + 4MOP  (cytosol)
   Genes: CP017183_1_689

33. 4-Methyl-2-oxopentanoate decarboxylase (rxn13209_c0), EC 4.1.1.72
   H+ + 4MOP -> CO2 + 3-Methylbutanal  (cytosol)
   Genes: CP017183_1_3031

34. alcophosphamide:NAD+ oxidoreductase (rxn11809_c0), EC 1.1.1.1
   H+ + NADH + Aldophosphamide <-> NAD + Alcophosphamide  (cytosol)
   Genes: CP017183_1_1152 or CP017183_1_2085 or CP017183_1_2221 or CP017183_1_2424 or CP017183_1_4234

35. 2-phenyl-1,3-propanediol monocarbamate:NAD+ oxidoreductase (rxn11834_c0), EC 1.1.1.1
   NAD + 2-Phenyl-1,3-propanediol monocarbamate <-> H+ + NADH + 3-Carbamoyl-2-phenylpropionaldehyde  (cytosol)
   Genes: CP017183_1_1152 or CP017183_1_2085 or CP017183_1_2221 or CP017183_1_2424 or CP017183_1_4234

36. 4-hydroxy-5-phenyltetrahydro-1,3-oxazin-2-one:NAD+ oxidoreductase (rxn11838_c0), EC 1.1.1.1
   NAD + 4-Hydroxy-5-phenyltetrahydro-1,3-oxazin-2-one <-> H+ + NADH + 5-Phenyl-1,3-oxazinane-2,4-dione  (cytosol)
   Genes: CP017183_1_1152 or CP017183_1_2085 or CP017183_1_2221 or CP017183_1_2424 or CP017183_1_4234

37. 3-Methyl-2-oxobutanoate decarboxylase (rxn13203_c0), EC 4.1.1.72
   CO2 + 2-methylpropanal -> H+ + 3-Methyl-2-oxobutanoate  (cytosol)
   Genes: CP017183_1_3031

38. aldehyde dehydrogenase (isobutyl alcohol, NAD) (rxn13224_c0), EC 1.1.1.1
   H+ + NADH + 2-methylpropanal -> NAD + Isobutyl alcohol  (cytosol)
   Genes: CP017183_1_1152 or CP017183_1_2085 or CP017183_1_2221 or CP017183_1_2424 or CP017183_1_4234

39. trans-3-Chloro-2-propene-1-ol:NAD+ oxidoreductase (rxn14054_c0), EC 1.1.1.1
   NAD + trans-3-Chloro-2-propene-1-ol <-> H+ + NADH + 3-Chloroallyl aldehyde  (cytosol)
   Genes: CP017183_1_1152 or CP017183_1_2085 or CP017183_1_2221 or CP017183_1_2424 or CP017183_1_4234

40. cis-3-Chloro-2-propene-1-ol:NAD+ oxidoreductase (rxn14089_c0), EC 1.1.1.1
   NAD + cis-3-Chloro-2-propene-1-ol <-> H+ + NADH + cis-3-Chloroallyl aldehyde  (cytosol)
   Genes: CP017183_1_1152 or CP017183_1_2085 or CP017183_1_2221 or CP017183_1_2424 or CP017183_1_4234

41. glycine oxidase (rxn23045_c0), EC 1.4.3.3, 1.4.3.19
   O2 + Glycine -> H+ + H2O2 + Iminoglycine  (cytosol)

Genes: CP017183_1_1095, CP017183_1_1407, CP017183_1_34, CP017183_1_4167, CP017183_1_692, CP017183_1_693, CP017183_1_3031, CP017183_1_1152, CP017183_1_2085, CP017183_1_2221, CP017183_1_2424, CP017183_1_4234, CP017183_1_689, CP017183_1_2157, CP017183_1_2160, CP017183_1_3032, CP017183_1_3636, CP017183_1_3647, CP017183_1_813, CP017183_1_3646